ymn (TelmaAfonso/DeYeast): Reactions with no subsystem (part 5 of 5)
Organism: Saccharomyces cerevisiae S288C
1199 reactions and 683 genes.

- H+ + ATP + 1D-myo-inositol 1,4,5,6-tetrakisphosphate -> myo-inositol 1,3,4,5,6-pentakisphosphate + ADP in the nucleus. inositol-1,4,5,6- tetrakisphosphate 3-kinase, nucleus, encoded by ARG82.
- 1-phosphatidyl-1D-myo-inositol 4,5-bisphosphate + H2O -> 2 H+ + phosphate + 1-phosphatidyl-1D-myo-inositol 4-phosphate in the endoplasmic reticulum. phosphatidylinositol 4,5-bisphosphate 5-phosphatase, encoded by INP54.
- H2O + 1-phosphatidyl-1D-myo-inositol 4-phosphate <-> 2 H+ + phosphate + 1-phosphatidyl-1D-myo-inositol in the endoplasmic reticulum. phosphatidylinositol phosphate phosphatase, encoded by SAC1.
- 1-phosphatidyl-1D-myo-inositol 3-phosphate + H2O <-> 2 H+ + phosphate + 1-phosphatidyl-1D-myo-inositol in the endoplasmic reticulum. phosphatidylinositol phosphate phosphatase, encoded by SAC1.
- H+ + 1-phosphatidyl-1D-myo-inositol + ATP -> ADP + 1-phosphatidyl-1D-myo-inositol 4-phosphate in the Golgi. phosphatidylinositol 4-kinase, encoded by PIK1.
- H2O + 1-phosphatidyl-1D-myo-inositol 4,5-bisphosphate -> 2 H+ + phosphate + 1-phosphatidyl-1D-myo-inositol 4-phosphate in the cytoplasm. phosphatidylinositol 4,5-bisphosphate 5-phosphatase, encoded by (INP52 or INP53) or INP51.
- H2O + 1-phosphatidyl-1D-myo-inositol 4-phosphate <-> 2 H+ + 1-phosphatidyl-1D-myo-inositol + phosphate in the cytoplasm. polyphosphatidylinositol phosphatase, encoded by INP52 or INP53.
- H+ + 1-phosphatidyl-1D-myo-inositol + ATP -> ADP + 1-phosphatidyl-1D-myo-inositol 4-phosphate in the cytoplasm. type II phosphatidylinositol 4-kinase, encoded by LSB6.
- H2O + 1-phosphatidyl-1D-myo-inositol 3-phosphate <-> 2 H+ + 1-phosphatidyl-1D-myo-inositol + phosphate in the cytoplasm. phosphatidylinositol 3-phosphate phosphatase, encoded by (YMR1 or INP52) or INP53.
- 0.5 oxygen + 3-hexaprenyl-4-hydroxybenzoic acid -> 3-hexaprenyl-4,5-dihydroxybenzoic acid in the cytoplasm. 3-hexaprenyl-4,5-dihydroxybenzoate hydroxylase, no gene assigned.
- H2O + 1-phosphatidyl-1D-myo-inositol 3,5-bisphosphate -> 1-phosphatidyl-1D-myo-inositol 3-phosphate + 2 H+ + phosphate in the endoplasmic reticulum. phosphatidylinositol phosphate phosphatase, encoded by SAC1.
- phosphatidyl-L-serine -> phosphatidylethanolamine + CO2 in the vacuole. phosphatidylserine decarboxylase, encoded by PSD2.
- phosphatidyl-L-serine -> phosphatidylethanolamine + CO2 in the Golgi. phosphatidylserine decarboxylase, encoded by PSD2.
- H+ + (2S)-2-isopropyl-3-oxosuccinate -> CO2 + 4-methyl-2-oxopentanoate in the mitochondrion. 2-oxo-4-methyl-3-carboxypentanoate decarboxylation, encoded by BAT1.
- H2O + 3',5'-cyclic IMP -> H+ + IMP in the cytoplasm. 3',5'-cyclic-nucleotide phosphodiesterase, encoded by PDE2.
- 3',5'-cyclic dAMP + H2O -> H+ + dAMP in the cytoplasm. 3',5'-cyclic-nucleotide phosphodiesterase, encoded by PDE2.
- dAMP + H2O -> 2'-deoxyadenosine + phosphate in the cytoplasm. 5'-nucleotidase (dAMP), no gene assigned.
- H+ + 2'-deoxyadenosine + H2O -> 2'-deoxyinosine + ammonium in the cytoplasm. deoxyadenosine deaminase, encoded by AAH1.
- H2O + 3',5'-cyclic GMP -> H+ + GMP in the cytoplasm. 3',5'-cyclic-nucleotide phosphodiesterase, encoded by PDE2.
- 3',5'-cyclic CMP + H2O -> H+ + CMP in the cytoplasm. 3',5'-cyclic-nucleotide phosphodiesterase, encoded by PDE2.
- (2R,3S)-3-isopropylmalate <-> 2-isopropylmaleic acid + H2O in the cytoplasm. 3-isopropylmalate dehydratase, encoded by LEU1.
- NAD + (2R,3S)-3-isopropylmalate -> NADH + (2S)-2-isopropyl-3-oxosuccinate + H+ in the cytoplasm. 3-isopropylmalate dehydrogenase, encoded by LEU2.
- (2S)-2-isopropyl-3-oxosuccinate + H+ -> 4-methyl-2-oxopentanoate + CO2 in the cytoplasm. 2-oxo-4-methyl-3-carboxypentanoate decarboxylation, encoded by BAT2.
- 4-(phosphonooxy)-L-threonine + H2O -> 4-hydroxy-L-threonine + phosphate in the cytoplasm. 4-hydroxy-L-threonine synthase, encoded by THR4.
- H+ + NADH + 3-oxooctadecanoyl-CoA <-> NAD + 3-hydroxyoctadecanoyl-CoA in the peroxisome. 3-hydroxyacyl-CoA dehydrogenase (3-oxooctadecanoyl-CoA), encoded by FOX2.
- 3-hydroxyoctadecanoyl-CoA <-> trans-octadec-2-enoyl-CoA + H2O in the peroxisome. 3-hydroxyacyl-CoA dehydratase (3-hydroxyoctadecanoyl-CoA), encoded by FOX2.
- H+ + NADH + 3-oxopalmitoyl-CoA <-> NAD + (S)-3-hydroxypalmitoyl-CoA in the peroxisome. 3-hydroxyacyl-CoA dehydrogenase (3-oxohexadecanoyl-CoA), encoded by FOX2.
- 3-oxolauroyl-CoA + H+ + NADH <-> NAD + (S)-3-hydroxylauroyl-CoA in the peroxisome. 3-hydroxyacyl-CoA dehydrogenase (3-oxodecanoyl-CoA), encoded by FOX2.
- 3-oxodecanoyl-CoA + H+ + NADH <-> NAD + (S)-3-hydroxydecanoyl-CoA in the peroxisome. 3-hydroxyacyl-CoA dehydrogenase (3-oxodecanoyl-CoA), encoded by FOX2.
- sn-glycero-3-phosphocholine + H2O -> choline + H+ + glycerol 3-phosphate in the cytoplasm. glycerophosphodiester phosphodiesterase (glycerophosphocholine), encoded by GDE1.
- choline + ATP -> choline phosphate + H+ + ADP in the cytoplasm. choline kinase, encoded by CKI1.
- glycerol 3-phosphate + acyl-CoA -> 1-acyl-sn-glycerol 3-phosphate + 2 H+ + CoA in the lipid particle. glycerol-3-phosphate/dihydroxyacetone phosphate acyltransferase, encoded by GPT2.
- 1-acyl-sn-glycerol 3-phosphate + acyl-CoA -> 4 H+ + phosphatidate + CoA in the lipid particle. 1-acyl-sn-gylcerol-3-phosphate acyltransferase, encoded by SLC1 or ELO2.
- dihydroxyacetone phosphate + acyl-CoA -> acylglycerone phosphate + CoA in the lipid particle. glycerol-3-phosphate/dihydroxyacetone phosphate acyltransferase, encoded by GPT2.
- CoA + ATP + cerotate -> diphosphate + hexacosanoyl-CoA + AMP in the peroxisome. fatty-acid--CoA ligase (n-C26:0), encoded by FAT1.
- oxygen + hexacosanoyl-CoA -> trans-hexacos-2-enoyl-CoA + hydrogen peroxide in the peroxisome. acyl-CoA oxidase (hexacanoyl-CoA), encoded by POX1.
- trans-hexacos-2-enoyl-CoA + H2O <-> (S)-3-hydroxyhexacosanoyl-CoA in the peroxisome. 3-hydroxyacyl-CoA dehydratase (3-hydroxyhexacosyl-CoA), encoded by FOX2.
- NAD + (S)-3-hydroxyhexacosanoyl-CoA <-> 3-oxohexacosanoyl-CoA + H+ + NADH in the peroxisome. 3-hydroxyacyl-CoA dehydrogenase (3-oxohexacosyl-CoA), encoded by FOX2.
- CoA + 3-oxohexacosanoyl-CoA -> tetracosanoyl-CoA + acetyl-CoA in the peroxisome. acetyl-CoA acyltransferase (tetracosanoyl-CoA), encoded by POT1.
- 3 CoA + 3 oxygen + 3 NAD + tetracosanoyl-CoA + 3 H2O -> stearoyl-CoA + 3 hydrogen peroxide + 3 H+ + 3 NADH + 3 acetyl-CoA in the peroxisome. fatty acid oxidation (tetradecansoyl-CoA), encoded by (FOX2 and POX1) and POT1.
- oxygen + stearoyl-CoA -> hydrogen peroxide + trans-octadec-2-enoyl-CoA in the peroxisome. acyl-CoA oxidase (octadecanoyl-CoA), encoded by POX1.
- stearoyl-CoA + H2O -> CoA + stearate + H+ in the peroxisome. peroxisomal acyl-CoA thioesterase, encoded by TES1.
- tetracosanoyl-CoA + H2O -> CoA + H+ + lignoceric acid in the peroxisome. peroxisomal acyl-CoA thioesterase, encoded by TES1.
- CoA + ATP + lignoceric acid -> diphosphate + AMP + tetracosanoyl-CoA in the peroxisome. fatty-acid--CoA ligase (n-C24:0), encoded by FAT1.
- CoA + ATP + myristoleate <-> diphosphate + tetradecenoyl-CoA + AMP in the peroxisome. fatty-acid--CoA ligase (tetradecenoate), encoded by FAA2.
- 6 CoA + 6 oxygen + 6 NAD + tetradecenoyl-CoA + 6 H2O + NADPH -> 6 hydrogen peroxide + 5 H+ + 6 NADH + 7 acetyl-CoA + NADP(+) in the peroxisome. fatty acid oxidation, encoded by ((((SPS19 and POT1) and POX1) and FOX2) and ECI1) or ((((SPS19 and POT1) and POX1) and DCI1) and FOX2).
- 6 CoA + 5 oxygen + 6 NAD + tetradecenoyl-CoA + 6 H2O -> 5 hydrogen peroxide + 6 H+ + 6 NADH + 7 acetyl-CoA in the peroxisome. fatty acid oxidation, encoded by (((FOX2 and POT1) and ECI1) and POX1) or (((FOX2 and DCI1) and POT1) and POX1).
- inositol phosphomannosylinositol phosphoceramide D (C26) -> inositol phosphomannosylinositol phosphoceramide in the mitochondrion. isa M(IP)2C, no gene assigned.
- inositol phosphomannosylinositol phosphoceramide -> complex sphingolipid in the mitochondrion. isa complex sphingolipid, no gene assigned.
- inositol phosphomannosylinositol phosphoceramide D (C24) -> 0.967742 inositol phosphomannosylinositol phosphoceramide in the mitochondrion. isa M(IP)2C, no gene assigned.
- inositol phosphomannosylinositol phosphoceramide C (C26) -> inositol phosphomannosylinositol phosphoceramide in the mitochondrion. isa M(IP)2C, no gene assigned.
- inositol phosphomannosylinositol phosphoceramide C (C24) -> 0.967742 inositol phosphomannosylinositol phosphoceramide in the mitochondrion. isa M(IP)2C, no gene assigned.
- inositol phosphomannosylinositol phosphoceramide B (C26) -> inositol phosphomannosylinositol phosphoceramide in the mitochondrion. isa M(IP)2C, no gene assigned.
- inositol phosphomannosylinositol phosphoceramide B (C24) -> 0.967742 inositol phosphomannosylinositol phosphoceramide in the mitochondrion. isa M(IP)2C, no gene assigned.
- inositol phosphomannosylinositol phosphoceramide B' (C26) -> inositol phosphomannosylinositol phosphoceramide in the mitochondrion. isa M(IP)2C, no gene assigned.
- inositol phosphomannosylinositol phosphoceramide B' (C24) -> 0.967742 inositol phosphomannosylinositol phosphoceramide in the mitochondrion. isa M(IP)2C, no gene assigned.
- inositol phosphomannosylinositol phosphoceramide A (C26) -> inositol phosphomannosylinositol phosphoceramide in the mitochondrion. isa M(IP)2C, no gene assigned.
- mannosylinositol phosphorylceramide B' (C24) -> 0.964286 mannosylinositol phosphorylceramide in the endoplasmic reticulum. isa MIPC, no gene assigned.
- NADPH + H+ + 2-dehydropantoate -> NADP(+) + (R)-pantoate in the cytoplasm. 2-dehydropantoate 2-reductase, encoded by PAN5.
- D-mannose 1-phosphate <-> D-mannose 6-phosphate in the cytoplasm. phosphomannomutase, encoded by SEC53.
- phosphoenolpyruvate + D-erythrose 4-phosphate + H2O -> phosphate + 7-phospho-2-dehydro-3-deoxy-D-arabino-heptonic acid in the mitochondrion. 2-deoxy-D-arabino-heptulosonate 7-phosphate synthetase, encoded by ARO3.
- mannosylinositol phosphorylceramide C (C24) -> 0.964286 mannosylinositol phosphorylceramide in the endoplasmic reticulum. isa MIPC, no gene assigned.
- mannosylinositol phosphorylceramide C (C26) -> mannosylinositol phosphorylceramide in the endoplasmic reticulum. isa MIPC, no gene assigned.
- mannosylinositol phosphorylceramide A (C24) -> 0.964286 mannosylinositol phosphorylceramide in the endoplasmic reticulum. isa MIPC, no gene assigned.
- mannosylinositol phosphorylceramide A (C26) -> mannosylinositol phosphorylceramide in the endoplasmic reticulum. isa MIPC, no gene assigned.
- mannosylinositol phosphorylceramide B (C24) -> 0.964286 mannosylinositol phosphorylceramide in the endoplasmic reticulum. isa MIPC, no gene assigned.
- mannosylinositol phosphorylceramide B (C26) -> mannosylinositol phosphorylceramide in the endoplasmic reticulum. isa MIPC, no gene assigned.
- mannosylinositol phosphorylceramide D (C24) -> 0.964286 mannosylinositol phosphorylceramide in the endoplasmic reticulum. isa MIPC, no gene assigned.
- mannosylinositol phosphorylceramide D (C26) -> mannosylinositol phosphorylceramide in the endoplasmic reticulum. isa MIPC, no gene assigned.
- mannosylinositol phosphorylceramide B' (C24) -> 0.964286 mannosylinositol phosphorylceramide in the mitochondrion. isa MIPC, no gene assigned.
- mannosylinositol phosphorylceramide -> 0.903226 complex sphingolipid in the mitochondrion. isa complex sphingolipid, no gene assigned.
- L-proline + FAD -> 1-pyrroline-5-carboxylate + FADH2 in the mitochondrion. proline oxidase (NAD), encoded by PUT1.
- nicotinamide ribose + phosphate -> H+ + alpha-D-ribose 1-phosphate + nicotinamide in the cytoplasm. purine-nucleoside phosphorylase, encoded by (URH1 and PNP1) and MEU1.
- H2O + nicotinamide -> nicotinate + ammonium in the cytoplasm. nicotinamidase, encoded by PNC1.
- 2 protoporphyrinogen + 3 oxygen -> 2 protoporphyrin + 6 H2O in the mitochondrion. protoporphyrinogen oxidase, encoded by HEM14.
- protoporphyrin + iron -> 2 H+ + ferroheme b in the mitochondrion. ferrochelatase, encoded by HEM15.
- farnesyl diphosphate + ferroheme b + H2O -> heme o + diphosphate in the mitochondrion. Heme O synthase, encoded by COX10.
- heme o + NADH + oxygen -> NAD + heme a + H2O in the mitochondrion. Heme O monooxygenase, encoded by (YAH1 and ARH1) or ((YAH1 and ARH1) and COX15).
- mannosylinositol phosphorylceramide B' (C26) -> mannosylinositol phosphorylceramide in the endoplasmic reticulum. isa MIPC, no gene assigned.
- mannosylinositol phosphorylceramide A (C26) -> mannosylinositol phosphorylceramide in the mitochondrion. isa MIPC, no gene assigned.
- mannosylinositol phosphorylceramide B (C24) -> 0.964286 mannosylinositol phosphorylceramide in the mitochondrion. isa MIPC, no gene assigned.
- mannosylinositol phosphorylceramide C (C26) -> mannosylinositol phosphorylceramide in the mitochondrion. isa MIPC, no gene assigned.
- mannosylinositol phosphorylceramide A (C24) -> 0.964286 mannosylinositol phosphorylceramide in the mitochondrion. isa MIPC, no gene assigned.
- 2 5-aminolevulinate -> H+ + porphobilinogen + 2 H2O in the cytoplasm. porphobilinogen synthase, encoded by HEM2.
- 4 porphobilinogen + H2O -> preuroporphyrinogen + 4 ammonium in the cytoplasm. hydroxymethylbilane synthase, encoded by HEM3.
- preuroporphyrinogen -> H2O + uroporphyrinogen III in the cytoplasm. uroporphyrinogen-III synthase, encoded by HEM4.
- 4 H+ + uroporphyrinogen III -> coproporphyrinogen III + 4 CO2 in the cytoplasm. uroporphyrinogen decarboxylase (uroporphyrinogen III), encoded by HEM12.
- oxygen + 2 H+ + coproporphyrinogen III -> protoporphyrinogen + 2 CO2 + 2 H2O in the cytoplasm. coproporphyrinogen oxidase (O2 required), encoded by HEM13.
- mannosylinositol phosphorylceramide D (C26) -> mannosylinositol phosphorylceramide in the mitochondrion. isa MIPC, no gene assigned.
- mannosylinositol phosphorylceramide B (C26) -> mannosylinositol phosphorylceramide in the mitochondrion. isa MIPC, no gene assigned.
- mannosylinositol phosphorylceramide D (C24) -> 0.964286 mannosylinositol phosphorylceramide in the mitochondrion. isa MIPC, no gene assigned.
- 1-phosphatidyl-1D-myo-inositol 3,5-bisphosphate + H2O -> 2 H+ + phosphate + 1-phosphatidyl-1D-myo-inositol 3-phosphate in the cytoplasm. polyphosphatidylinositol phosphatase, encoded by INP52 or INP53.
- mannosylinositol phosphorylceramide C (C24) -> 0.964286 mannosylinositol phosphorylceramide in the mitochondrion. isa MIPC, no gene assigned.
- mannosylinositol phosphorylceramide B' (C26) -> mannosylinositol phosphorylceramide in the mitochondrion. isa MIPC, no gene assigned.
- phosphatidylinositol + ATP -> 1-phosphatidyl-1D-myo-inositol 3-phosphate + ADP in the vacuole. PI3P formation by Vps34, encoded by VPS34.
- 1-phosphatidyl-1D-myo-inositol 3-phosphate + ATP -> H+ + 1-phosphatidyl-1D-myo-inositol 3,5-bisphosphate + ADP in the vacuole. 1-phosphatidylinositol-3-phosphate 5-kinase, encoded by FAB1.
- H2O + 1-phosphatidyl-1D-myo-inositol 3,5-bisphosphate -> 1-phosphatidyl-1D-myo-inositol 3-phosphate + phosphate + 2 H+ in the vacuole. phosphatidylinositol 3,5-bisphosphate phosphatase, encoded by FIG4.
- 1-phosphatidyl-1D-myo-inositol + ceramide-2' (C26) -> diglyceride + inositol-P-ceramide B' (C26) in the Golgi. IPC synthase, encoded by AUR1 and KEI1.
- inositol-P-ceramide B' (C26) -> inositol-P-ceramide in the Golgi. isa IPC, no gene assigned.
- inositol-P-ceramide -> 0.806452 complex sphingolipid in the Golgi. isa complex sphingolipid, no gene assigned.
- GDP-alpha-D-mannose + inositol-P-ceramide B' (C26) -> mannosylinositol phosphorylceramide B' (C26) + GDP in the Golgi. MIPC synthase, encoded by (CSH1 and CSG2) or (SUR1 and CSG2).
- mannosylinositol phosphorylceramide B' (C26) -> mannosylinositol phosphorylceramide in the Golgi. isa MIPC, no gene assigned.
- mannosylinositol phosphorylceramide -> 0.903226 complex sphingolipid in the Golgi. isa complex sphingolipid, no gene assigned.
- mannosylinositol phosphorylceramide B' (C26) + 1-phosphatidyl-1D-myo-inositol -> inositol phosphomannosylinositol phosphoceramide B' (C26) + diglyceride in the Golgi. inositolphosphotransferase, encoded by IPT1.
- inositol phosphomannosylinositol phosphoceramide B' (C26) -> inositol phosphomannosylinositol phosphoceramide in the Golgi. isa M(IP)2C, no gene assigned.
- inositol phosphomannosylinositol phosphoceramide -> complex sphingolipid in the Golgi. isa complex sphingolipid, no gene assigned.
- 1-phosphatidyl-1D-myo-inositol + ceramide-2' (C24) -> diglyceride + inositol-P-ceramide B' (C24) in the Golgi. IPC synthase, encoded by AUR1 and KEI1.
- inositol-P-ceramide B' (C24) -> 0.96 inositol-P-ceramide in the Golgi. isa IPC, no gene assigned.
- GDP-alpha-D-mannose + inositol-P-ceramide B' (C24) -> GDP + mannosylinositol phosphorylceramide B' (C24) in the Golgi. MIPC synthase, encoded by (CSH1 and CSG2) or (SUR1 and CSG2).
- mannosylinositol phosphorylceramide B' (C24) -> 0.964286 mannosylinositol phosphorylceramide in the Golgi. isa MIPC, no gene assigned.
- 1-phosphatidyl-1D-myo-inositol + mannosylinositol phosphorylceramide B' (C24) -> diglyceride + inositol phosphomannosylinositol phosphoceramide B' (C24) in the Golgi. inositolphosphotransferase, encoded by IPT1.
- inositol phosphomannosylinositol phosphoceramide B' (C24) -> 0.967742 inositol phosphomannosylinositol phosphoceramide in the Golgi. isa M(IP)2C, no gene assigned.
- 1-phosphatidyl-1D-myo-inositol + ceramide-3 (C26) -> diglyceride + inositol-P-ceramide C (C26) in the Golgi. IPC synthase, encoded by AUR1 and KEI1.
- inositol-P-ceramide C (C26) -> inositol-P-ceramide in the Golgi. isa IPC, no gene assigned.
- inositol-P-ceramide C (C26) + GDP-alpha-D-mannose -> GDP + mannosylinositol phosphorylceramide C (C26) in the Golgi. MIPC synthase, encoded by (CSH1 and CSG2) or (SUR1 and CSG2).
- mannosylinositol phosphorylceramide C (C26) -> mannosylinositol phosphorylceramide in the Golgi. isa MIPC, no gene assigned.
- 1-phosphatidyl-1D-myo-inositol + mannosylinositol phosphorylceramide C (C26) -> diglyceride + inositol phosphomannosylinositol phosphoceramide C (C26) in the Golgi. inositolphosphotransferase, encoded by IPT1.
- inositol phosphomannosylinositol phosphoceramide C (C26) -> inositol phosphomannosylinositol phosphoceramide in the Golgi. isa M(IP)2C, no gene assigned.
- ceramide-3 (C24) + 1-phosphatidyl-1D-myo-inositol -> diglyceride + inositol-P-ceramide C (C24) in the Golgi. IPC synthase, encoded by AUR1 and KEI1.
- inositol-P-ceramide C (C24) -> 0.96 inositol-P-ceramide in the Golgi. isa IPC, no gene assigned.
- inositol-P-ceramide C (C24) + GDP-alpha-D-mannose -> GDP + mannosylinositol phosphorylceramide C (C24) in the Golgi. MIPC synthase, encoded by (CSH1 and CSG2) or (SUR1 and CSG2).
- mannosylinositol phosphorylceramide C (C24) -> 0.964286 mannosylinositol phosphorylceramide in the Golgi. isa MIPC, no gene assigned.
- 1-phosphatidyl-1D-myo-inositol + mannosylinositol phosphorylceramide C (C24) -> diglyceride + inositol phosphomannosylinositol phosphoceramide C (C24) in the Golgi. inositolphosphotransferase, encoded by IPT1.
- inositol phosphomannosylinositol phosphoceramide C (C24) -> 0.967742 inositol phosphomannosylinositol phosphoceramide in the Golgi. isa M(IP)2C, no gene assigned.
- TRX1 + ADP -> TRX1 disulphide + dADP + H2O in the nucleus. ribonucleotide reductase, encoded by ((RNR1 or RNR4) or RNR2) or RNR3.
- TRX1 + CDP -> TRX1 disulphide + dCDP + H2O in the nucleus. ribonucleotide reductase, encoded by ((RNR1 or RNR4) or RNR2) or RNR3.
- TRX1 + GDP -> TRX1 disulphide + H2O + dGDP in the nucleus. ribonucleotide reductase, encoded by ((RNR1 or RNR4) or RNR2) or RNR3.
- S-adenosyl-L-methionine + 3-hexaprenyl-4,5-dihydroxybenzoic acid -> H+ + S-adenosyl-L-homocysteine + 3-hexaprenyl-4-hydroxy-5-methoxybenzoic acid in the mitochondrion. S-adenosyl-L-methionine:3-hexaprenyl-4,5-dihydroxylate O-methyltransferase, encoded by (((((CAT5 and COQ3) and COQ5) and COQ8) and COQ6) and COQ4) and COQ9.
- H+ + 3-hexaprenyl-4-hydroxy-5-methoxybenzoic acid -> CO2 + 2-hexaprenyl-6-methoxyphenol in the mitochondrion. 3-hexaprenyl-4-hydroxy-5-methoxybenzoate decarboxylase, no gene assigned.
- 2-hexaprenyl-6-methoxyphenol + oxygen -> 2-hexaprenyl-6-methoxy-1,4-benzoquinone + H2O in the mitochondrion. 2-hexaprenyl-6-methoxyphenol monooxygenase, encoded by (((((CAT5 and COQ3) and COQ5) and COQ8) and COQ6) and COQ4) and COQ9.
- S-adenosyl-L-methionine + 2-hexaprenyl-6-methoxy-1,4-benzoquinone -> H+ + S-adenosyl-L-homocysteine + 2-hexaprenyl-6-methoxy-3-methyl-1,4-benzoquinone in the mitochondrion. 2-hexaprenyl-6-methoxy-1,4-benzoquinone methyltransferase, encoded by (((((CAT5 and COQ3) and COQ5) and COQ8) and COQ6) and COQ4) and COQ9.
- H+ + 2-hexaprenyl-6-methoxy-3-methyl-1,4-benzoquinone + NADH + oxygen -> NAD + 2-hexaprenyl-5-hydroxy-6-methoxy-3-methyl-1,4-benzoquinone + H2O in the mitochondrion. quinone oxidoreductase, encoded by (((((CAT5 and COQ3) and COQ5) and COQ8) and COQ6) and COQ4) and COQ9.
- H+ + S-adenosyl-L-methionine + 2-hexaprenyl-5-hydroxy-6-methoxy-3-methyl-1,4-benzoquinone -> ubiquinol-6 + S-adenosyl-L-homocysteine in the mitochondrion. hexaprenyldihydroxybenzoate methyltransferase, encoded by (((((CAT5 and COQ3) and COQ5) and COQ8) and COQ6) and COQ4) and COQ9.
- ATP + nicotinamide ribose -> NMN + H+ + ADP in the cytoplasm. ribosylnicotinamide kinase, encoded by NRK1.
- NMN + H+ + ATP -> diphosphate + NAD in the cytoplasm. nicotinamide-nucleotide adenylyltransferase, encoded by NMA1.
- diphosphate + H2O -> H+ + 2 phosphate in the mitochondrion. inorganic diphosphatase, encoded by PPA2.
- diphosphate + H2O -> H+ + 2 phosphate in the cytoplasm. inorganic diphosphatase, encoded by IPP1.
- phosphate + guanosine <-> alpha-D-ribose 1-phosphate + guanine in the mitochondrion. purine-nucleoside phosphorylase (Guanosine), encoded by PNP1.
- oxygen + pyridoxine -> pyridoxal + hydrogen peroxide in the cytoplasm. pyridoxine oxidase, encoded by PDX3.
- pyridoxal + ATP -> pyridoxal 5'-phosphate + H+ + ADP in the cytoplasm. pyridoxal kinase, no gene assigned.
- pyridoxal + 0.5 oxygen + ammonium + 2 H2O -> 2 hydrogen peroxide + pyridoxamine in the cytoplasm. pyridoxal oxidase, encoded by PDX3.
- pyridoxamine + ATP -> pyridoxamine 5'-phosphate + H+ + ADP in the cytoplasm. pyridoxamine kinase, no gene assigned.
- pyridoxamine 5'-phosphate + H2O -> pyridoxamine + phosphate in the cytoplasm. pyridoxamine phosphatase, no gene assigned.
- pyridoxamine 5'-phosphate + oxygen + H2O -> pyridoxal 5'-phosphate + hydrogen peroxide + ammonium in the cytoplasm. pyridoxamine 5'-phosphate oxidase, encoded by PDX3.
- (R)-S-lactoylglutathione + H2O -> glutathione + H+ + (R)-lactate in the mitochondrion. hydroxyacylglutathione hydrolase, encoded by GLO4.
- (R)-lactate + 2 ferricytochrome c -> 2 ferrocytochrome c + pyruvate in the mitochondrion. (R)-lactate:ferricytochrome-c 2-oxidoreductase, encoded by (DLD2 and CYC7) or (DLD2 and CYC1).
- 2 ferrocytochrome c + hydrogen peroxide -> 2 ferricytochrome c + 2 H2O in the mitochondrion. ferrocytochrome-c:hydrogen-peroxide oxidoreductase, encoded by (CCP1 and CYC7) or (CCP1 and CYC1).
- 2 glutathione + hydrogen peroxide <-> glutathione disulfide + 2 H2O in the mitochondrion. glutathione peroxidase, mitochondria, encoded by GRX5.
- H+ + NADPH + glutathione disulfide -> NADP(+) + 2 glutathione in the mitochondrion. glutathione oxidoreductase, encoded by GRX5 and GLR1.
- ATP + riboflavin -> H+ + ADP + FMN in the mitochondrion. riboflavin kinase, encoded by FMN1.
- H+ + ATP + FMN -> diphosphate + FAD in the mitochondrion. FMN adenylyltransferase, no gene assigned.
- TRX1 + hydrogen peroxide -> TRX1 disulphide + 2 H2O in the peroxisome. hydrogen peroxide reductase (thioredoxin), encoded by (TRX2 and AHP1) or (TRX1 and AHP1).
- inositol phosphomannosylinositol phosphoceramide A (C26) -> inositol phosphomannosylinositol phosphoceramide in the endoplasmic reticulum. isa M(IP)2C, no gene assigned.
- inositol phosphomannosylinositol phosphoceramide C (C26) -> inositol phosphomannosylinositol phosphoceramide in the endoplasmic reticulum. isa M(IP)2C, no gene assigned.
- inositol phosphomannosylinositol phosphoceramide C (C24) -> 0.967742 inositol phosphomannosylinositol phosphoceramide in the endoplasmic reticulum. isa M(IP)2C, no gene assigned.
- inositol phosphomannosylinositol phosphoceramide D (C26) -> inositol phosphomannosylinositol phosphoceramide in the endoplasmic reticulum. isa M(IP)2C, no gene assigned.
- inositol phosphomannosylinositol phosphoceramide D (C24) -> 0.967742 inositol phosphomannosylinositol phosphoceramide in the endoplasmic reticulum. isa M(IP)2C, no gene assigned.
- inositol phosphomannosylinositol phosphoceramide B' (C26) -> inositol phosphomannosylinositol phosphoceramide in the endoplasmic reticulum. isa M(IP)2C, no gene assigned.
- inositol phosphomannosylinositol phosphoceramide B' (C24) -> 0.967742 inositol phosphomannosylinositol phosphoceramide in the endoplasmic reticulum. isa M(IP)2C, no gene assigned.
- inositol phosphomannosylinositol phosphoceramide B (C26) -> inositol phosphomannosylinositol phosphoceramide in the endoplasmic reticulum. isa M(IP)2C, no gene assigned.
- inositol phosphomannosylinositol phosphoceramide B (C24) -> 0.967742 inositol phosphomannosylinositol phosphoceramide in the endoplasmic reticulum. isa M(IP)2C, no gene assigned.
- inositol phosphomannosylinositol phosphoceramide A (C24) -> 0.967742 inositol phosphomannosylinositol phosphoceramide in the mitochondrion. isa M(IP)2C, no gene assigned.
- inositol phosphomannosylinositol phosphoceramide A (C24) -> 0.967742 inositol phosphomannosylinositol phosphoceramide in the endoplasmic reticulum. isa M(IP)2C, no gene assigned.
- L-serine + palmitoyl-CoA -> CO2 + 3-ketosphinganine + CoA in the endoplasmic reticulum. serine palmitotransferase, encoded by ((TSC3 and LCB2) and LCB1) or (LCB2 and LCB1).
- 3-ketosphinganine + 2 H+ + NADPH -> NADP(+) + sphinganine in the endoplasmic reticulum. 3-dehydrosphinganine reductase, encoded by TSC10.
- hexacosanoyl-CoA + sphinganine -> ceramide-1 (C26) + H+ + CoA in the endoplasmic reticulum. ceramide-1 synthase (26C), encoded by (LAC1 and LIP1) or (LAG1 and LIP1).
- tetracosanoyl-CoA + sphinganine -> H+ + ceramide-1 (C24) + CoA in the endoplasmic reticulum. ceramide-1 synthase (24C), encoded by (LAC1 and LIP1) or (LAG1 and LIP1).
- ATP + sphinganine -> H+ + ADP + sphinganine 1-phosphate in the endoplasmic reticulum. sphingolipid long chain base kinase (sphinganine), encoded by LCB4 or LCB5.
- sphinganine 1-phosphate -> hexadecanal + O-phosphoethanolamine in the endoplasmic reticulum. sphinganine phosphate lyase, encoded by DPL1.
- hexadecanal -> 0.615385 fatty acid in the endoplasmic reticulum. isa fatty acid, no gene assigned.
- H2O + sphinganine 1-phosphate -> phosphate + sphinganine in the endoplasmic reticulum. sphingoid base-phosphate phosphatase (sphinganine 1-phosphatase), encoded by YSR3 or LCB3.
- H+ + sphinganine + NADPH + oxygen -> phytosphingosine + H2O + NADP(+) in the endoplasmic reticulum. phytosphingosine synthesis, encoded by SUR2.
- H2O + mannosylinositol phosphorylceramide B' (C26) -> mannose-1D-myo-inositol 1-phosphate + ceramide-2' (C26) in the endoplasmic reticulum. IPS phospholipase C, encoded by ISC1.
- H2O + mannosylinositol phosphorylceramide A (C26) -> ceramide-1 (C26) + mannose-1D-myo-inositol 1-phosphate in the endoplasmic reticulum. IPS phospholipase C, encoded by ISC1.
- H2O + mannosylinositol phosphorylceramide B' (C24) -> mannose-1D-myo-inositol 1-phosphate + ceramide-2' (C24) in the endoplasmic reticulum. IPS phospholipase C, encoded by ISC1.
- ceramide-2 (C24) + 1-phosphatidyl-1D-myo-inositol -> diglyceride + inositol-P-ceramide B (C24) in the Golgi. IPC synthase, encoded by AUR1 and KEI1.
- inositol-P-ceramide B (C24) -> 0.96 inositol-P-ceramide in the Golgi. isa IPC, no gene assigned.
- inositol-P-ceramide B (C24) + GDP-alpha-D-mannose -> GDP + mannosylinositol phosphorylceramide B (C24) in the Golgi. MIPC synthase, encoded by (CSH1 and CSG2) or (SUR1 and CSG2).
- mannosylinositol phosphorylceramide B (C24) -> 0.964286 mannosylinositol phosphorylceramide in the Golgi. isa MIPC, no gene assigned.
- 1-phosphatidyl-1D-myo-inositol + mannosylinositol phosphorylceramide B (C24) -> diglyceride + inositol phosphomannosylinositol phosphoceramide B (C24) in the Golgi. inositolphosphotransferase, encoded by IPT1.
- inositol phosphomannosylinositol phosphoceramide B (C24) -> 0.967742 inositol phosphomannosylinositol phosphoceramide in the Golgi. isa M(IP)2C, no gene assigned.
- 1-phosphatidyl-1D-myo-inositol + ceramide-1 (C26) -> diglyceride + inositol-P-ceramide A (C26) in the Golgi. IPC synthase, encoded by AUR1 and KEI1.
- inositol-P-ceramide A (C26) -> inositol-P-ceramide in the Golgi. isa IPC, no gene assigned.
- inositol-P-ceramide A (C26) + GDP-alpha-D-mannose -> GDP + mannosylinositol phosphorylceramide A (C26) in the Golgi. MIPC synthase, encoded by (CSH1 and CSG2) or (SUR1 and CSG2).
- mannosylinositol phosphorylceramide A (C26) -> mannosylinositol phosphorylceramide in the Golgi. isa MIPC, no gene assigned.
- 1-phosphatidyl-1D-myo-inositol + mannosylinositol phosphorylceramide A (C26) -> diglyceride + inositol phosphomannosylinositol phosphoceramide A (C26) in the Golgi. inositolphosphotransferase, encoded by IPT1.
- inositol phosphomannosylinositol phosphoceramide A (C26) -> inositol phosphomannosylinositol phosphoceramide in the Golgi. isa M(IP)2C, no gene assigned.
- 1-phosphatidyl-1D-myo-inositol + ceramide-1 (C24) -> diglyceride + inositol-P-ceramide A (C24) in the Golgi. IPC synthase, encoded by AUR1 and KEI1.
- inositol-P-ceramide A (C24) -> 0.96 inositol-P-ceramide in the Golgi. isa IPC, no gene assigned.
- inositol-P-ceramide A (C24) + GDP-alpha-D-mannose -> GDP + mannosylinositol phosphorylceramide A (C24) in the Golgi. MIPC synthase, encoded by (CSH1 and CSG2) or (SUR1 and CSG2).
- mannosylinositol phosphorylceramide A (C24) -> 0.964286 mannosylinositol phosphorylceramide in the Golgi. isa MIPC, no gene assigned.
- 1-phosphatidyl-1D-myo-inositol + mannosylinositol phosphorylceramide A (C24) -> diglyceride + inositol phosphomannosylinositol phosphoceramide A (C24) in the Golgi. inositolphosphotransferase, encoded by IPT1.
- inositol phosphomannosylinositol phosphoceramide A (C24) -> 0.967742 inositol phosphomannosylinositol phosphoceramide in the Golgi. isa M(IP)2C, no gene assigned.
- H2O + mannosylinositol phosphorylceramide A (C24) -> mannose-1D-myo-inositol 1-phosphate + ceramide-1 (C24) in the endoplasmic reticulum. IPS phospholipase C, encoded by ISC1.
- 1-phosphatidyl-1D-myo-inositol + ceramide-4 (C26) -> diglyceride + inositol-P-ceramide D (C26) in the Golgi. IPC synthase, encoded by AUR1 and KEI1.
- inositol-P-ceramide D (C26) -> inositol-P-ceramide in the Golgi. isa IPC, no gene assigned.
- GDP-alpha-D-mannose + inositol-P-ceramide D (C26) -> GDP + mannosylinositol phosphorylceramide D (C26) in the Golgi. MIPC synthase, encoded by (CSH1 and CSG2) or (SUR1 and CSG2).
- mannosylinositol phosphorylceramide D (C26) -> mannosylinositol phosphorylceramide in the Golgi. isa MIPC, no gene assigned.
- 1-phosphatidyl-1D-myo-inositol + mannosylinositol phosphorylceramide D (C26) -> diglyceride + inositol phosphomannosylinositol phosphoceramide D (C26) in the Golgi. inositolphosphotransferase, encoded by IPT1.
- inositol phosphomannosylinositol phosphoceramide D (C26) -> inositol phosphomannosylinositol phosphoceramide in the Golgi. isa M(IP)2C, no gene assigned.
- 1-phosphatidyl-1D-myo-inositol + ceramide-4 (C24) -> diglyceride + inositol-P-ceramide D (C24) in the Golgi. IPC synthase, encoded by AUR1 and KEI1.
- inositol-P-ceramide D (C24) -> 0.96 inositol-P-ceramide in the Golgi. isa IPC, no gene assigned.
- GDP-alpha-D-mannose + inositol-P-ceramide D (C24) -> GDP + mannosylinositol phosphorylceramide D (C24) in the Golgi. MIPC synthase, encoded by (CSH1 and CSG2) or (SUR1 and CSG2).
- mannosylinositol phosphorylceramide D (C24) -> 0.964286 mannosylinositol phosphorylceramide in the Golgi. isa MIPC, no gene assigned.
- 1-phosphatidyl-1D-myo-inositol + mannosylinositol phosphorylceramide D (C24) -> diglyceride + inositol phosphomannosylinositol phosphoceramide D (C24) in the Golgi. inositolphosphotransferase, encoded by IPT1.
- inositol phosphomannosylinositol phosphoceramide D (C24) -> 0.967742 inositol phosphomannosylinositol phosphoceramide in the Golgi. isa M(IP)2C, no gene assigned.
- 1-phosphatidyl-1D-myo-inositol + ceramide-2 (C26) -> diglyceride + inositol-P-ceramide B (C26) in the Golgi. IPC synthase, encoded by AUR1 and KEI1.
- inositol-P-ceramide B (C26) -> inositol-P-ceramide in the Golgi. isa IPC, no gene assigned.
- GDP-alpha-D-mannose + inositol-P-ceramide B (C26) -> mannosylinositol phosphorylceramide B (C26) + GDP in the Golgi. MIPC synthase, encoded by (CSH1 and CSG2) or (SUR1 and CSG2).
- mannosylinositol phosphorylceramide B (C26) -> mannosylinositol phosphorylceramide in the Golgi. isa MIPC, no gene assigned.
- mannosylinositol phosphorylceramide B (C26) + 1-phosphatidyl-1D-myo-inositol -> diglyceride + inositol phosphomannosylinositol phosphoceramide B (C26) in the Golgi. inositolphosphotransferase, encoded by IPT1.
- inositol phosphomannosylinositol phosphoceramide B (C26) -> inositol phosphomannosylinositol phosphoceramide in the Golgi. isa M(IP)2C, no gene assigned.
- L-histidine + ATP + tRNA(His), mitchondrial -> His-tRNA(His) + diphosphate + AMP in the mitochondrion. histidyl-tRNA synthetase, encoded by HTS1.
- D-mannose + ATP -> H+ + ADP + D-mannose 6-phosphate in the cytoplasm. hexokinase (D-mannose:ATP), encoded by HXK2 or HXK1.
- GTP + H2O -> H+ + formate + 7,8-dihydroneopterin 3'-triphosphate in the cytoplasm. GTP cyclohydrolase I, encoded by FOL2.
- 3 H2O + 7,8-dihydroneopterin 3'-triphosphate -> 2 H+ + 7,8-dihydroneopterin + 3 phosphate in the cytoplasm. alkaline phosphatase (dihydroneopterin), encoded by PHO8.
- H2O + 7,8-dihydroneopterin 3'-triphosphate -> 7,8-dihydroneopterin 3'-phosphate + H+ + diphosphate in the cytoplasm. dihydroneopterin triphosphate pyrophosphatase, no gene assigned.
- 7,8-dihydroneopterin 3'-phosphate + H2O -> 7,8-dihydroneopterin + phosphate in the cytoplasm. dihydroneopterin monophosphate dephosphorylase, encoded by GET3.
- GTP + 3 H2O -> 2 H+ + diphosphate + formate + 2,5-diamino-4-hydroxy-6-(5-phosphoribosylamino)pyrimidine in the cytoplasm. GTP cyclohydrolase II, encoded by RIB1.
- NADPH + H+ + 2,5-diamino-4-hydroxy-6-(5-phosphoribosylamino)pyrimidine -> NADP(+) + 2,5-diamino-6-(5-phosphono)ribitylamino-4(3H)-pyrimidinone in the cytoplasm. 2,5-diamino-6-ribosylamino-4(3H)-pyrimidinone 5'-phosphate reductase (NADPH), encoded by RIB7.
- H+ + 2,5-diamino-6-(5-phosphono)ribitylamino-4(3H)-pyrimidinone + H2O -> ammonium + 5-amino-6-(5-phosphoribitylamino)uracil in the cytoplasm. 2,5-diamino-6-ribitylamino-4(3H)-pyrimidinone 5'-phosphate deaminase, encoded by RIB2.
- H2O + 5-amino-6-(5-phosphoribitylamino)uracil -> phosphate + 5-amino-6-(D-ribitylamino)uracil in the cytoplasm. pyrimidine phosphatase, no gene assigned.
- H2O + 6-(N-acetyl-alpha-D-glucosaminyl)-1-phosphatidyl-1D-myo-inositol <-> 6-(alpha-D-glucosaminyl)-1-phosphatidyl-1D-myo-inositol + acetate + H+ in the endoplasmic reticulum. GPI-anchor assembly, step 2, encoded by GPI12.
- 6-(alpha-D-glucosaminyl)-1-phosphatidyl-1D-myo-inositol + palmitoyl-CoA <-> 6-(alpha-D-glucosaminyl)-O-acyl-1-phosphatidyl-1D-myo-inositol + CoA in the endoplasmic reticulum. acylation of GPI inositol at 2 position, GPI-anchor assembly, step 3, encoded by GWT1.
- L-alanine + 2-oxoglutarate <-> pyruvate + L-glutamate in the cytoplasm. L-alanine transaminase_cytosol, encoded by ALT2.
- H+ + NADPH + TRX1 disulphide -> TRX1 + NADP(+) in the mitochondrion. thioredoxin reductase (NADPH), encoded by (GLR1 and TRX3) or (TRR2 and TRX3).
- TRX1 + hydrogen peroxide -> TRX1 disulphide + 2 H2O in the mitochondrion. hydrogen peroxide reductase (thioredoxin), encoded by PRX1 and TRX3.